Pentose and glucuronate interconversions in Homo sapiens
Subsystem of Generic genome-scale metabolic model of Homo sapiens (saracardoso/Metabolic_Models), a genome-scale metabolic model of Homo sapiens. It holds 15 reactions and 13 genes.

- D-xylose + H+ + NADPH ⇌ NADP+ + xylitol in the cytosol. HMR_4592 (EC 1.1.1.21), encoded by AKR1B1 or AKR1B10.
- NAD+ + xylitol → H+ + L-xylulose + NADH in the cytosol. HMR_4591 (EC 1.1.1.15), encoded by PECR or MECR. PMID 13373783.
- H+ + L-xylulose + NADPH → NADP+ + xylitol in the cytosol. HMR_4590 (EC 1.1.1.10), encoded by DCXR. PMID 28341, 4397414, 6821187.
- NAD+ + xylitol → D-xylulose + H+ + NADH in the cytosol. HMR_4593 (EC 1.1.1.9), encoded by SORD.
- ADP + D-xylulose-5-phosphate + H+ ⇌ ATP + D-xylulose in the cytosol. HMR_4595 (EC 2.7.1.17), encoded by XYLB.
- H+ + L-xylulose + NADH ⇌ L-arabitol + NAD+ in the cytosol. HMR_8342, no gene assigned.
- 3-dehydro-L-gulonate + H+ ⇌ CO2 + L-xylulose in the cytosol. HMR_8353, no gene assigned.
- H+ + L-arabinose + NADPH → L-arabitol + NADP+ in the cytosol. HMR_8341 (EC 1.1.1.21, 1.1.1.2), encoded by AKR7A2 or AKR1B1 or AKR1A1.
- glucuronate + H+ + NADPH ⇌ L-gulonate + NADP+ in the endoplasmic reticulum. HMR_8344, encoded by AKR1A1.
- 3-dehydro-L-gulonate + H+ + NADH ⇌ L-gulonate + NAD+ in the cytosol. HMR_8352, encoded by CRYL1.
- glucuronate + H+ + NADPH ⇌ L-gulonate + NADP+ in the cytosol. HMR_6537 (EC 1.1.1.2), encoded by AKR1A1. PMID 1748675.
- ATP + D-ribulose → ADP + H+ + ribulose-5-phosphate in the cytosol. HMR_8726, encoded by RBKS.
- H2O + UDP-glucuronate → D-glucuronate 1-phosphate + 2 H+ + UMP in the cytosol. HMR_8727 (EC 2.4.1.117), encoded by ALG5.
- D-glucuronate 1-phosphate + H2O → glucuronate + Pi in the cytosol. HMR_8728, no gene assigned.
- H2O + UDP-glucuronate → glucuronate + H+ + UDP in the cytosol. HMR_8729 (EC 4.1.1.35), encoded by UXS1.

Genes: DCXR, PECR, MECR, AKR1B1, AKR1B10, SORD, XYLB, AKR7A2, AKR1A1, CRYL1, RBKS, ALG5, UXS1